ecModel_batch (SysBioChalmers/EnzymeConstrained_humanModels): Transport reactions (part 1 of 14)
Organism: Homo sapiens
3174 reactions and 329 genes.

- (alpha-D-mannosyl)7-beta-D-mannosyl-diacetylchitobiosyl-L-asparagine, isoform B (protein) [endoplasmic reticulum] => (alpha-D-mannosyl)7-beta-D-mannosyl-diacetylchitobiosyl-L-asparagine, isoform B (protein) [Golgi apparatus]. HMR_7300, no gene assigned.
- 2 ATP [cytosol] + cholate [cytosol] + 2 H2O [cytosol] => 2 ADP [cytosol] + cholate [extracellular] + 2 Pi [cytosol]. HMR_1849, encoded by ABCC3.
- 1-acylglycerol-chylomicron pool [extracellular] => 1-acylglycerol-chylomicron pool [cytosol]. HMR_0004, no gene assigned.
- 1-acylglycerol-VLDL pool [extracellular] => 1-acylglycerol-VLDL pool [cytosol]. HMR_0009, no gene assigned.
- NEFA blood pool in => 0.0048 (10Z)-heptadecenoic acid + 0.0016 (11Z,14Z)-eicosadienoic acid + 0.0016 (11Z,14Z,17Z)-eicosatrienoic acid + 0.0001 (13Z)-eicosenoic acid + 0.0001 (13Z)-octadecenoic acid + 0.0001 (13Z,16Z)-docosadienoic acid + 0.0001 (4Z,7Z,10Z,13Z,16Z)-DPA + 0.0001 (6Z,9Z)-octadecadienoic acid + 0.0001 (6Z,9Z,12Z,15Z,18Z)-TPA + 0.0001 (6Z,9Z,12Z,15Z,18Z,21Z)-THA + 0.0001 (7Z)-octadecenoic acid + 0.0001 (7Z)-tetradecenoic acid + 0.0001 (9E)-tetradecenoic acid + 0.0001 (9Z,12Z,15Z,18Z)-TTA + 0.0001 (9Z,12Z,15Z,18Z,21Z)-TPA + 0.0001 10,13,16,19-docosatetraenoic acid + 0.0001 10,13,16-docosatriynoic acid + 0.0001 12,15,18,21-tetracosatetraenoic acid + 0.0001 13,16,19-docosatrienoic acid + 0.0001 7-palmitoleic acid + 0.0001 8,11-eicosadienoic acid + 0.0001 9-eicosenoic acid + 0.0001 9-heptadecylenic acid + 0.0017 adrenic acid + 0.0137 arachidonate + 0.0007 behenic acid + 0.0005 cerotic acid + 0.0001 cis-cetoleic acid + 0.0002 cis-erucic acid + 0.0001 cis-gondoic acid + 0.0001 cis-vaccenic acid + 0.0046 DHA + 0.0025 dihomo-gamma-linolenate + 0.0019 DPA + 0.0011 eicosanoate + 0.0001 elaidate + 0.002 EPA + 0.0048 gamma-linolenate + 0.0001 henicosanoic acid + 0.0034 lauric acid + 0.0012 lignocerate + 0.071 linoleate + 0.0005 linolenate + 0.0056 margaric acid + 0.0005 mead acid + 0.0283 myristic acid + 0.0003 nervonic acid + 0.0001 nonadecylic acid + 0.3746 oleate + 0.0001 omega-3-arachidonic acid + 0.2949 palmitate + 0.0686 palmitolate + 0.003 pentadecylic acid + 0.0001 physeteric acid + 0.1031 stearate + 0.0001 stearidonic acid + 0.0002 tricosanoic acid + 0.0001 tridecylic acid + 0.0001 ximenic acid in the extracellular. HMR 0015, no gene assigned.
- (10Z)-heptadecenoic acid => pmet_HMR_0240 in the extracellular. (arm), encoded by SLC27A1 or FABP5 or SLC27A4 or FABP6.
- 4.6296e-05 prot_Q6PCB7 [extracellular] + pmet_HMR_0240 [extracellular] => (10Z)-heptadecenoic acid [cytosol]. (No1), encoded by SLC27A1.
- (10Z)-heptadecenoic acid [cytosol] + ATP [cytosol] + H2O [cytosol] => (10Z)-heptadecenoic acid [extracellular] + ADP [cytosol] + Pi [cytosol]. HMR 0243, encoded by ABCA1.
- 4.6296e-05 prot_Q01469 [extracellular] + pmet_HMR_0240 [extracellular] => (10Z)-heptadecenoic acid [cytosol]. (No2), encoded by FABP5.
- 4.6296e-05 prot_Q6P1M0 [extracellular] + pmet_HMR_0240 [extracellular] => (10Z)-heptadecenoic acid [cytosol]. (No3), encoded by SLC27A4.
- 4.6296e-05 prot_P51161 [extracellular] + pmet_HMR_0240 [extracellular] => (10Z)-heptadecenoic acid [cytosol]. (No4), encoded by FABP6.
- (11Z,14Z)-eicosadienoic acid => pmet_HMR_0428 in the extracellular. (arm), encoded by SLC27A1 or FABP5 or SLC27A4 or FABP6.
- 4.6296e-05 prot_Q6PCB7 [extracellular] + pmet_HMR_0428 [extracellular] => (11Z,14Z)-eicosadienoic acid [cytosol]. (No1), encoded by SLC27A1.
- (11Z,14Z)-eicosadienoic acid [cytosol] + ATP [cytosol] + H2O [cytosol] => (11Z,14Z)-eicosadienoic acid [extracellular] + ADP [cytosol] + Pi [cytosol]. HMR 0431, encoded by ABCA1.
- 4.6296e-05 prot_Q01469 [extracellular] + pmet_HMR_0428 [extracellular] => (11Z,14Z)-eicosadienoic acid [cytosol]. (No2), encoded by FABP5.
- 4.6296e-05 prot_Q6P1M0 [extracellular] + pmet_HMR_0428 [extracellular] => (11Z,14Z)-eicosadienoic acid [cytosol]. (No3), encoded by SLC27A4.
- 4.6296e-05 prot_P51161 [extracellular] + pmet_HMR_0428 [extracellular] => (11Z,14Z)-eicosadienoic acid [cytosol]. (No4), encoded by FABP6.
- (11Z,14Z,17Z)-eicosatrienoic acid => pmet_HMR_0380 in the extracellular. (arm), encoded by SLC27A1 or FABP5 or SLC27A4 or FABP6.
- 4.6296e-05 prot_Q6PCB7 [extracellular] + pmet_HMR_0380 [extracellular] => (11Z,14Z,17Z)-eicosatrienoic acid [cytosol]. (No1), encoded by SLC27A1.
- (11Z,14Z,17Z)-eicosatrienoic acid [cytosol] + ATP [cytosol] + H2O [cytosol] => (11Z,14Z,17Z)-eicosatrienoic acid [extracellular] + ADP [cytosol] + Pi [cytosol]. HMR 0383, encoded by ABCA1.
- 4.6296e-05 prot_Q01469 [extracellular] + pmet_HMR_0380 [extracellular] => (11Z,14Z,17Z)-eicosatrienoic acid [cytosol]. (No2), encoded by FABP5.
- 4.6296e-05 prot_Q6P1M0 [extracellular] + pmet_HMR_0380 [extracellular] => (11Z,14Z,17Z)-eicosatrienoic acid [cytosol]. (No3), encoded by SLC27A4.
- 4.6296e-05 prot_P51161 [extracellular] + pmet_HMR_0380 [extracellular] => (11Z,14Z,17Z)-eicosatrienoic acid [cytosol]. (No4), encoded by FABP6.
- (13Z)-eicosenoic acid => pmet_HMR_0288 in the extracellular. (arm), encoded by SLC27A1 or FABP5 or SLC27A4 or FABP6.
- 4.6296e-05 prot_Q6PCB7 [extracellular] + pmet_HMR_0288 [extracellular] => (13Z)-eicosenoic acid [cytosol]. (No1), encoded by SLC27A1.
- (13Z)-eicosenoic acid [cytosol] + ATP [cytosol] + H2O [cytosol] => (13Z)-eicosenoic acid [extracellular] + ADP [cytosol] + Pi [cytosol]. HMR 0291, encoded by ABCA1.
- 4.6296e-05 prot_Q01469 [extracellular] + pmet_HMR_0288 [extracellular] => (13Z)-eicosenoic acid [cytosol]. (No2), encoded by FABP5.
- 4.6296e-05 prot_Q6P1M0 [extracellular] + pmet_HMR_0288 [extracellular] => (13Z)-eicosenoic acid [cytosol]. (No3), encoded by SLC27A4.
- 4.6296e-05 prot_P51161 [extracellular] + pmet_HMR_0288 [extracellular] => (13Z)-eicosenoic acid [cytosol]. (No4), encoded by FABP6.
- (13Z)-octadecenoic acid => pmet_HMR_0254 in the extracellular. (arm), encoded by SLC27A1 or FABP5 or SLC27A4 or FABP6.
- 4.6296e-05 prot_Q6PCB7 [extracellular] + pmet_HMR_0254 [extracellular] => (13Z)-octadecenoic acid [cytosol]. (No1), encoded by SLC27A1.
- (13Z)-octadecenoic acid [cytosol] + ATP [cytosol] + H2O [cytosol] => (13Z)-octadecenoic acid [extracellular] + ADP [cytosol] + Pi [cytosol]. HMR 0257, encoded by ABCA1.
- 4.6296e-05 prot_Q01469 [extracellular] + pmet_HMR_0254 [extracellular] => (13Z)-octadecenoic acid [cytosol]. (No2), encoded by FABP5.
- 4.6296e-05 prot_Q6P1M0 [extracellular] + pmet_HMR_0254 [extracellular] => (13Z)-octadecenoic acid [cytosol]. (No3), encoded by SLC27A4.
- 4.6296e-05 prot_P51161 [extracellular] + pmet_HMR_0254 [extracellular] => (13Z)-octadecenoic acid [cytosol]. (No4), encoded by FABP6.
- (13Z,16Z)-docosadienoic acid => pmet_HMR_0432 in the extracellular. (arm), encoded by SLC27A1 or FABP5 or SLC27A4 or FABP6.
- 4.6296e-05 prot_Q6PCB7 [extracellular] + pmet_HMR_0432 [extracellular] => (13Z,16Z)-docosadienoic acid [cytosol]. (No1), encoded by SLC27A1.
- (13Z,16Z)-docosadienoic acid [cytosol] + ATP [cytosol] + H2O [cytosol] => (13Z,16Z)-docosadienoic acid [extracellular] + ADP [cytosol] + Pi [cytosol]. HMR 0435, encoded by ABCA1.
- 4.6296e-05 prot_Q01469 [extracellular] + pmet_HMR_0432 [extracellular] => (13Z,16Z)-docosadienoic acid [cytosol]. (No2), encoded by FABP5.
- 4.6296e-05 prot_Q6P1M0 [extracellular] + pmet_HMR_0432 [extracellular] => (13Z,16Z)-docosadienoic acid [cytosol]. (No3), encoded by SLC27A4.
- 4.6296e-05 prot_P51161 [extracellular] + pmet_HMR_0432 [extracellular] => (13Z,16Z)-docosadienoic acid [cytosol]. (No4), encoded by FABP6.
- (4Z,7Z,10Z,13Z,16Z)-DPA => pmet_HMR_0424 in the extracellular. (arm), encoded by SLC27A1 or FABP5 or SLC27A4 or FABP6.
- 4.6296e-05 prot_Q6PCB7 [extracellular] + pmet_HMR_0424 [extracellular] => (4Z,7Z,10Z,13Z,16Z)-DPA [cytosol]. (No1), encoded by SLC27A1.
- (4Z,7Z,10Z,13Z,16Z)-DPA [cytosol] + ATP [cytosol] + H2O [cytosol] => (4Z,7Z,10Z,13Z,16Z)-DPA [extracellular] + ADP [cytosol] + Pi [cytosol]. HMR 0427, encoded by ABCA1.
- 4.6296e-05 prot_Q01469 [extracellular] + pmet_HMR_0424 [extracellular] => (4Z,7Z,10Z,13Z,16Z)-DPA [cytosol]. (No2), encoded by FABP5.
- 4.6296e-05 prot_Q6P1M0 [extracellular] + pmet_HMR_0424 [extracellular] => (4Z,7Z,10Z,13Z,16Z)-DPA [cytosol]. (No3), encoded by SLC27A4.
- 4.6296e-05 prot_P51161 [extracellular] + pmet_HMR_0424 [extracellular] => (4Z,7Z,10Z,13Z,16Z)-DPA [cytosol]. (No4), encoded by FABP6.
- (6Z,9Z)-octadecadienoic acid => pmet_HMR_0274 in the extracellular. (arm), encoded by SLC27A1 or FABP5 or SLC27A4 or FABP6.
- 4.6296e-05 prot_Q6PCB7 [extracellular] + pmet_HMR_0274 [extracellular] => (6Z,9Z)-octadecadienoic acid [cytosol]. (No1), encoded by SLC27A1.
- (6Z,9Z)-octadecadienoic acid [cytosol] + ATP [cytosol] + H2O [cytosol] => (6Z,9Z)-octadecadienoic acid [extracellular] + ADP [cytosol] + Pi [cytosol]. HMR 0277, encoded by ABCA1.
- 4.6296e-05 prot_Q01469 [extracellular] + pmet_HMR_0274 [extracellular] => (6Z,9Z)-octadecadienoic acid [cytosol]. (No2), encoded by FABP5.
- 4.6296e-05 prot_Q6P1M0 [extracellular] + pmet_HMR_0274 [extracellular] => (6Z,9Z)-octadecadienoic acid [cytosol]. (No3), encoded by SLC27A4.
- 4.6296e-05 prot_P51161 [extracellular] + pmet_HMR_0274 [extracellular] => (6Z,9Z)-octadecadienoic acid [cytosol]. (No4), encoded by FABP6.
- (6Z,9Z,12Z,15Z,18Z)-TPA => pmet_HMR_0420 in the extracellular. (arm), encoded by SLC27A1 or FABP5 or SLC27A4 or FABP6.
- 4.6296e-05 prot_Q6PCB7 [extracellular] + pmet_HMR_0420 [extracellular] => (6Z,9Z,12Z,15Z,18Z)-TPA [cytosol]. (No1), encoded by SLC27A1.
- (6Z,9Z,12Z,15Z,18Z)-TPA [cytosol] + ATP [cytosol] + H2O [cytosol] => (6Z,9Z,12Z,15Z,18Z)-TPA [extracellular] + ADP [cytosol] + Pi [cytosol]. HMR 0423, encoded by ABCA1.
- 4.6296e-05 prot_Q01469 [extracellular] + pmet_HMR_0420 [extracellular] => (6Z,9Z,12Z,15Z,18Z)-TPA [cytosol]. (No2), encoded by FABP5.
- 4.6296e-05 prot_Q6P1M0 [extracellular] + pmet_HMR_0420 [extracellular] => (6Z,9Z,12Z,15Z,18Z)-TPA [cytosol]. (No3), encoded by SLC27A4.
- 4.6296e-05 prot_P51161 [extracellular] + pmet_HMR_0420 [extracellular] => (6Z,9Z,12Z,15Z,18Z)-TPA [cytosol]. (No4), encoded by FABP6.
- (6Z,9Z,12Z,15Z,18Z,21Z)-THA => pmet_HMR_0372 in the extracellular. (arm), encoded by SLC27A1 or FABP5 or SLC27A4 or FABP6.
- 4.6296e-05 prot_Q6PCB7 [extracellular] + pmet_HMR_0372 [extracellular] => (6Z,9Z,12Z,15Z,18Z,21Z)-THA [cytosol]. (No1), encoded by SLC27A1.
- (6Z,9Z,12Z,15Z,18Z,21Z)-THA [cytosol] + ATP [cytosol] + H2O [cytosol] => (6Z,9Z,12Z,15Z,18Z,21Z)-THA [extracellular] + ADP [cytosol] + Pi [cytosol]. HMR 0375, encoded by ABCA1.
- 4.6296e-05 prot_Q01469 [extracellular] + pmet_HMR_0372 [extracellular] => (6Z,9Z,12Z,15Z,18Z,21Z)-THA [cytosol]. (No2), encoded by FABP5.
- 4.6296e-05 prot_Q6P1M0 [extracellular] + pmet_HMR_0372 [extracellular] => (6Z,9Z,12Z,15Z,18Z,21Z)-THA [cytosol]. (No3), encoded by SLC27A4.
- 4.6296e-05 prot_P51161 [extracellular] + pmet_HMR_0372 [extracellular] => (6Z,9Z,12Z,15Z,18Z,21Z)-THA [cytosol]. (No4), encoded by FABP6.
- (7Z)-octadecenoic acid => pmet_HMR_0270 in the extracellular. (arm), encoded by SLC27A1 or FABP5 or SLC27A4 or FABP6.
- 4.6296e-05 prot_Q6PCB7 [extracellular] + pmet_HMR_0270 [extracellular] => (7Z)-octadecenoic acid [cytosol]. (No1), encoded by SLC27A1.
- (7Z)-octadecenoic acid [cytosol] + ATP [cytosol] + H2O [cytosol] => (7Z)-octadecenoic acid [extracellular] + ADP [cytosol] + Pi [cytosol]. HMR 0273, encoded by ABCA1.
- 4.6296e-05 prot_Q01469 [extracellular] + pmet_HMR_0270 [extracellular] => (7Z)-octadecenoic acid [cytosol]. (No2), encoded by FABP5.
- 4.6296e-05 prot_Q6P1M0 [extracellular] + pmet_HMR_0270 [extracellular] => (7Z)-octadecenoic acid [cytosol]. (No3), encoded by SLC27A4.
- 4.6296e-05 prot_P51161 [extracellular] + pmet_HMR_0270 [extracellular] => (7Z)-octadecenoic acid [cytosol]. (No4), encoded by FABP6.
- (7Z)-tetradecenoic acid => pmet_HMR_0203 in the extracellular. (arm), encoded by SLC27A1 or FABP5 or SLC27A4 or FABP6.
- 4.6296e-05 prot_Q6PCB7 [extracellular] + pmet_HMR_0203 [extracellular] => (7Z)-tetradecenoic acid [cytosol]. (No1), encoded by SLC27A1.
- (7Z)-tetradecenoic acid [cytosol] + ATP [cytosol] + H2O [cytosol] => (7Z)-tetradecenoic acid [extracellular] + ADP [cytosol] + Pi [cytosol]. HMR 0207, encoded by ABCA1.
- 4.6296e-05 prot_Q01469 [extracellular] + pmet_HMR_0203 [extracellular] => (7Z)-tetradecenoic acid [cytosol]. (No2), encoded by FABP5.
- 4.6296e-05 prot_Q6P1M0 [extracellular] + pmet_HMR_0203 [extracellular] => (7Z)-tetradecenoic acid [cytosol]. (No3), encoded by SLC27A4.
- 4.6296e-05 prot_P51161 [extracellular] + pmet_HMR_0203 [extracellular] => (7Z)-tetradecenoic acid [cytosol]. (No4), encoded by FABP6.
- (9E)-tetradecenoic acid => pmet_HMR_0199 in the extracellular. (arm), encoded by SLC27A1 or FABP5 or SLC27A4 or FABP6.
- 4.6296e-05 prot_Q6PCB7 [extracellular] + pmet_HMR_0199 [extracellular] => (9E)-tetradecenoic acid [cytosol]. (No1), encoded by SLC27A1.
- (9E)-tetradecenoic acid [cytosol] + ATP [cytosol] + H2O [cytosol] => (9E)-tetradecenoic acid [extracellular] + ADP [cytosol] + Pi [cytosol]. HMR_0202, encoded by ABCA1.
- 4.6296e-05 prot_Q01469 [extracellular] + pmet_HMR_0199 [extracellular] => (9E)-tetradecenoic acid [cytosol]. (No2), encoded by FABP5.
- 4.6296e-05 prot_Q6P1M0 [extracellular] + pmet_HMR_0199 [extracellular] => (9E)-tetradecenoic acid [cytosol]. (No3), encoded by SLC27A4.
- 4.6296e-05 prot_P51161 [extracellular] + pmet_HMR_0199 [extracellular] => (9E)-tetradecenoic acid [cytosol]. (No4), encoded by FABP6.
- (9Z,12Z,15Z,18Z)-TTA => pmet_HMR_0416 in the extracellular. (arm), encoded by SLC27A1 or FABP5 or SLC27A4 or FABP6.
- 4.6296e-05 prot_Q6PCB7 [extracellular] + pmet_HMR_0416 [extracellular] => (9Z,12Z,15Z,18Z)-TTA [cytosol]. (No1), encoded by SLC27A1.
- (9Z,12Z,15Z,18Z)-TTA [cytosol] + ATP [cytosol] + H2O [cytosol] => (9Z,12Z,15Z,18Z)-TTA [extracellular] + ADP [cytosol] + Pi [cytosol]. HMR 0419, encoded by ABCA1.
- 4.6296e-05 prot_Q01469 [extracellular] + pmet_HMR_0416 [extracellular] => (9Z,12Z,15Z,18Z)-TTA [cytosol]. (No2), encoded by FABP5.
- 4.6296e-05 prot_Q6P1M0 [extracellular] + pmet_HMR_0416 [extracellular] => (9Z,12Z,15Z,18Z)-TTA [cytosol]. (No3), encoded by SLC27A4.
- 4.6296e-05 prot_P51161 [extracellular] + pmet_HMR_0416 [extracellular] => (9Z,12Z,15Z,18Z)-TTA [cytosol]. (No4), encoded by FABP6.
- (9Z,12Z,15Z,18Z,21Z)-TPA => pmet_HMR_0368 in the extracellular. (arm), encoded by SLC27A1 or FABP5 or SLC27A4 or FABP6.
- 4.6296e-05 prot_Q6PCB7 [extracellular] + pmet_HMR_0368 [extracellular] => (9Z,12Z,15Z,18Z,21Z)-TPA [cytosol]. (No1), encoded by SLC27A1.
- (9Z,12Z,15Z,18Z,21Z)-TPA [cytosol] + ATP [cytosol] + H2O [cytosol] => (9Z,12Z,15Z,18Z,21Z)-TPA [extracellular] + ADP [cytosol] + Pi [cytosol]. HMR 0371, encoded by ABCA1.
- 4.6296e-05 prot_Q01469 [extracellular] + pmet_HMR_0368 [extracellular] => (9Z,12Z,15Z,18Z,21Z)-TPA [cytosol]. (No2), encoded by FABP5.
- 4.6296e-05 prot_Q6P1M0 [extracellular] + pmet_HMR_0368 [extracellular] => (9Z,12Z,15Z,18Z,21Z)-TPA [cytosol]. (No3), encoded by SLC27A4.
- 4.6296e-05 prot_P51161 [extracellular] + pmet_HMR_0368 [extracellular] => (9Z,12Z,15Z,18Z,21Z)-TPA [cytosol]. (No4), encoded by FABP6.
- 10,13,16,19-docosatetraenoic acid => pmet_HMR_0388 in the extracellular. (arm), encoded by SLC27A1 or FABP5 or SLC27A4 or FABP6.
- 4.6296e-05 prot_Q6PCB7 [extracellular] + pmet_HMR_0388 [extracellular] => 10,13,16,19-docosatetraenoic acid [cytosol]. (No1), encoded by SLC27A1.
- 10,13,16,19-docosatetraenoic acid [cytosol] + ATP [cytosol] + H2O [cytosol] => 10,13,16,19-docosatetraenoic acid [extracellular] + ADP [cytosol] + Pi [cytosol]. HMR 0391, encoded by ABCA1.
- 4.6296e-05 prot_Q01469 [extracellular] + pmet_HMR_0388 [extracellular] => 10,13,16,19-docosatetraenoic acid [cytosol]. (No2), encoded by FABP5.
- 4.6296e-05 prot_Q6P1M0 [extracellular] + pmet_HMR_0388 [extracellular] => 10,13,16,19-docosatetraenoic acid [cytosol]. (No3), encoded by SLC27A4.
- 4.6296e-05 prot_P51161 [extracellular] + pmet_HMR_0388 [extracellular] => 10,13,16,19-docosatetraenoic acid [cytosol]. (No4), encoded by FABP6.
- 10,13,16-docosatriynoic acid => pmet_HMR_0436 in the extracellular. (arm), encoded by SLC27A1 or FABP5 or SLC27A4 or FABP6.
- 4.6296e-05 prot_Q6PCB7 [extracellular] + pmet_HMR_0436 [extracellular] => 10,13,16-docosatriynoic acid [cytosol]. (No1), encoded by SLC27A1.
- 10,13,16-docosatriynoic acid [cytosol] + ATP [cytosol] + H2O [cytosol] => 10,13,16-docosatriynoic acid [extracellular] + ADP [cytosol] + Pi [cytosol]. HMR 0439, encoded by ABCA1.
- 4.6296e-05 prot_Q01469 [extracellular] + pmet_HMR_0436 [extracellular] => 10,13,16-docosatriynoic acid [cytosol]. (No2), encoded by FABP5.
- 4.6296e-05 prot_Q6P1M0 [extracellular] + pmet_HMR_0436 [extracellular] => 10,13,16-docosatriynoic acid [cytosol]. (No3), encoded by SLC27A4.
- 4.6296e-05 prot_P51161 [extracellular] + pmet_HMR_0436 [extracellular] => 10,13,16-docosatriynoic acid [cytosol]. (No4), encoded by FABP6.
- 12,15,18,21-tetracosatetraenoic acid => pmet_HMR_0392 in the extracellular. (arm), encoded by SLC27A1 or FABP5 or SLC27A4 or FABP6.
- 4.6296e-05 prot_Q6PCB7 [extracellular] + pmet_HMR_0392 [extracellular] => 12,15,18,21-tetracosatetraenoic acid [cytosol]. (No1), encoded by SLC27A1.
- 12,15,18,21-tetracosatetraenoic acid [cytosol] + ATP [cytosol] + H2O [cytosol] => 12,15,18,21-tetracosatetraenoic acid [extracellular] + ADP [cytosol] + Pi [cytosol]. HMR 0395, encoded by ABCA1.
- 4.6296e-05 prot_Q01469 [extracellular] + pmet_HMR_0392 [extracellular] => 12,15,18,21-tetracosatetraenoic acid [cytosol]. (No2), encoded by FABP5.
- 4.6296e-05 prot_Q6P1M0 [extracellular] + pmet_HMR_0392 [extracellular] => 12,15,18,21-tetracosatetraenoic acid [cytosol]. (No3), encoded by SLC27A4.
- 4.6296e-05 prot_P51161 [extracellular] + pmet_HMR_0392 [extracellular] => 12,15,18,21-tetracosatetraenoic acid [cytosol]. (No4), encoded by FABP6.
- 13,16,19-docosatrienoic acid => pmet_HMR_0384 in the extracellular. (arm), encoded by SLC27A1 or FABP5 or SLC27A4 or FABP6.
- 4.6296e-05 prot_Q6PCB7 [extracellular] + pmet_HMR_0384 [extracellular] => 13,16,19-docosatrienoic acid [cytosol]. (No1), encoded by SLC27A1.
- 13,16,19-docosatrienoic acid [cytosol] + ATP [cytosol] + H2O [cytosol] => 13,16,19-docosatrienoic acid [extracellular] + ADP [cytosol] + Pi [cytosol]. HMR 0387, encoded by ABCA1.
- 4.6296e-05 prot_Q01469 [extracellular] + pmet_HMR_0384 [extracellular] => 13,16,19-docosatrienoic acid [cytosol]. (No2), encoded by FABP5.
- 4.6296e-05 prot_Q6P1M0 [extracellular] + pmet_HMR_0384 [extracellular] => 13,16,19-docosatrienoic acid [cytosol]. (No3), encoded by SLC27A4.
- 4.6296e-05 prot_P51161 [extracellular] + pmet_HMR_0384 [extracellular] => 13,16,19-docosatrienoic acid [cytosol]. (No4), encoded by FABP6.
- 7-palmitoleic acid => pmet_HMR_0232 in the extracellular. (arm), encoded by SLC27A1 or FABP5 or SLC27A4 or FABP6.
- 4.6296e-05 prot_Q6PCB7 [extracellular] + pmet_HMR_0232 [extracellular] => 7-palmitoleic acid [cytosol]. (No1), encoded by SLC27A1.
- 7-palmitoleic acid [cytosol] + ATP [cytosol] + H2O [cytosol] => 7-palmitoleic acid [extracellular] + ADP [cytosol] + Pi [cytosol]. HMR 0235, encoded by ABCA1.
- 4.6296e-05 prot_Q01469 [extracellular] + pmet_HMR_0232 [extracellular] => 7-palmitoleic acid [cytosol]. (No2), encoded by FABP5.
- 4.6296e-05 prot_Q6P1M0 [extracellular] + pmet_HMR_0232 [extracellular] => 7-palmitoleic acid [cytosol]. (No3), encoded by SLC27A4.
- 4.6296e-05 prot_P51161 [extracellular] + pmet_HMR_0232 [extracellular] => 7-palmitoleic acid [cytosol]. (No4), encoded by FABP6.
- 8,11-eicosadienoic acid => pmet_HMR_0300 in the extracellular. (arm), encoded by SLC27A1 or FABP5 or SLC27A4 or FABP6.
- 4.6296e-05 prot_Q6PCB7 [extracellular] + pmet_HMR_0300 [extracellular] => 8,11-eicosadienoic acid [cytosol]. (No1), encoded by SLC27A1.
- 8,11-eicosadienoic acid [cytosol] + ATP [cytosol] + H2O [cytosol] => 8,11-eicosadienoic acid [extracellular] + ADP [cytosol] + Pi [cytosol]. HMR 0303, encoded by ABCA1.
- 4.6296e-05 prot_Q01469 [extracellular] + pmet_HMR_0300 [extracellular] => 8,11-eicosadienoic acid [cytosol]. (No2), encoded by FABP5.
- 4.6296e-05 prot_Q6P1M0 [extracellular] + pmet_HMR_0300 [extracellular] => 8,11-eicosadienoic acid [cytosol]. (No3), encoded by SLC27A4.
- 4.6296e-05 prot_P51161 [extracellular] + pmet_HMR_0300 [extracellular] => 8,11-eicosadienoic acid [cytosol]. (No4), encoded by FABP6.
- 9-eicosenoic acid => pmet_HMR_0296 in the extracellular. (arm), encoded by SLC27A1 or FABP5 or SLC27A4 or FABP6.
- 4.6296e-05 prot_Q6PCB7 [extracellular] + pmet_HMR_0296 [extracellular] => 9-eicosenoic acid [cytosol]. (No1), encoded by SLC27A1.
- 9-eicosenoic acid [cytosol] + ATP [cytosol] + H2O [cytosol] => 9-eicosenoic acid [extracellular] + ADP [cytosol] + Pi [cytosol]. HMR 0299, encoded by ABCA1.
- 4.6296e-05 prot_Q01469 [extracellular] + pmet_HMR_0296 [extracellular] => 9-eicosenoic acid [cytosol]. (No2), encoded by FABP5.
- 4.6296e-05 prot_Q6P1M0 [extracellular] + pmet_HMR_0296 [extracellular] => 9-eicosenoic acid [cytosol]. (No3), encoded by SLC27A4.
- 4.6296e-05 prot_P51161 [extracellular] + pmet_HMR_0296 [extracellular] => 9-eicosenoic acid [cytosol]. (No4), encoded by FABP6.
- 9-heptadecylenic acid => pmet_HMR_0244 in the extracellular. (arm), encoded by SLC27A1 or FABP5 or SLC27A4 or FABP6.
- 4.6296e-05 prot_Q6PCB7 [extracellular] + pmet_HMR_0244 [extracellular] => 9-heptadecylenic acid [cytosol]. (No1), encoded by SLC27A1.
- 9-heptadecylenic acid [cytosol] + ATP [cytosol] + H2O [cytosol] => 9-heptadecylenic acid [extracellular] + ADP [cytosol] + Pi [cytosol]. HMR 0247, encoded by ABCA1.
- 4.6296e-05 prot_Q01469 [extracellular] + pmet_HMR_0244 [extracellular] => 9-heptadecylenic acid [cytosol]. (No2), encoded by FABP5.
- 4.6296e-05 prot_Q6P1M0 [extracellular] + pmet_HMR_0244 [extracellular] => 9-heptadecylenic acid [cytosol]. (No3), encoded by SLC27A4.
- 4.6296e-05 prot_P51161 [extracellular] + pmet_HMR_0244 [extracellular] => 9-heptadecylenic acid [cytosol]. (No4), encoded by FABP6.
- adrenic acid => pmet_HMR_0412 in the extracellular. (arm), encoded by SLC27A1 or FABP5 or SLC27A4 or FABP6.
- 4.6296e-05 prot_Q6PCB7 [extracellular] + pmet_HMR_0412 [extracellular] => adrenic acid [cytosol]. (No1), encoded by SLC27A1.
- adrenic acid [cytosol] + ATP [cytosol] + H2O [cytosol] => ADP [cytosol] + adrenic acid [extracellular] + Pi [cytosol]. HMR 0415, encoded by ABCA1.
- adrenic acid + Na+ => pmet_HMR_8944 in the extracellular. (arm), encoded by SLC27A1 or SLC27A4.
- 4.6296e-05 prot_Q6PCB7 [extracellular] + pmet_HMR_8944 [extracellular] => adrenic acid [cytosol] + Na+ [cytosol]. (No1), encoded by SLC27A1.
- 4.6296e-05 prot_Q6P1M0 [extracellular] + pmet_HMR_8944 [extracellular] => adrenic acid [cytosol] + Na+ [cytosol]. (No2), encoded by SLC27A4.
- 4.6296e-05 prot_Q01469 [extracellular] + pmet_HMR_0412 [extracellular] => adrenic acid [cytosol]. (No2), encoded by FABP5.
- 4.6296e-05 prot_Q6P1M0 [extracellular] + pmet_HMR_0412 [extracellular] => adrenic acid [cytosol]. (No3), encoded by SLC27A4.
- 4.6296e-05 prot_P51161 [extracellular] + pmet_HMR_0412 [extracellular] => adrenic acid [cytosol]. (No4), encoded by FABP6.
- arachidonate => pmet_HMR_0408 in the extracellular. (arm), encoded by SLC27A1 or FABP5 or SLC27A4 or FABP6.
- 4.6296e-05 prot_Q6PCB7 [extracellular] + pmet_HMR_0408 [extracellular] => arachidonate [cytosol]. (No1), encoded by SLC27A1.
- arachidonate [cytosol] + ATP [cytosol] + H2O [cytosol] => ADP [cytosol] + arachidonate [extracellular] + Pi [cytosol]. HMR_0411, encoded by ABCA1.
- arachidonate + Na+ => pmet_HMR_8943 in the extracellular. (arm), encoded by SLC27A1 or SLC27A4.
- 4.6296e-05 prot_Q6PCB7 [extracellular] + pmet_HMR_8943 [extracellular] => arachidonate [cytosol] + Na+ [cytosol]. (No1), encoded by SLC27A1.
- arachidonate [cytosol] + ATP [cytosol] + H2O [cytosol] => ADP [cytosol] + arachidonate [extracellular] + H+ [cytosol] + Pi [cytosol]. ATP-Binding Cassette (ABC) Tcdb:3.A.1.211.1 (EC 1.3.3.6), encoded by ABCA1.
- arachidonate [extracellular] + ATP [cytosol] + CoA [cytosol] => pmet_ARACHDFATPtc [extracellular]. Arachidonate (N-C18:1) Transport by FATP (arm), encoded by SLC27A1 or SLC27A4.
- 4.6296e-05 prot_Q6PCB7 [extracellular] + pmet_ARACHDFATPtc [extracellular] => AMP [cytosol] + arachidonyl-CoA [cytosol] + PPi [cytosol]. Arachidonate (N-C18:1) Transport by FATP (No1), encoded by SLC27A1.
- arachidonyl-CoA [cytosol] + ATP [cytosol] + H2O [cytosol] => ADP [cytosol] + arachidonyl-CoA [peroxisome] + H+ [cytosol] + Pi [cytosol]. ATP-Binding Cassette (ABC) Tcdb:3.A.1.203.3, encoded by ABCD1.
- arachidonyl-CoA + ATP + H2O => pmet_HMR_3014 in the cytosol. (arm), encoded by IDH3G or ABCD1 or SLC6A8 or DUSP9 or SSR4 or BCAP31 or PLXNB3 or L1CAM.
- 1.0767e-06 prot_P51553 [extracellular] + pmet_HMR_3014 [cytosol] => ADP [cytosol] + arachidonyl-CoA [peroxisome] + Pi [cytosol]. (No1), encoded by IDH3G.
- 1.0767e-06 prot_P33897 [extracellular] + pmet_HMR_3014 [cytosol] => ADP [cytosol] + arachidonyl-CoA [peroxisome] + Pi [cytosol]. (No2), encoded by ABCD1.
- 1.0767e-06 prot_P48029 [extracellular] + pmet_HMR_3014 [cytosol] => ADP [cytosol] + arachidonyl-CoA [peroxisome] + Pi [cytosol]. (No3), encoded by SLC6A8.
- 1.0767e-06 prot_Q99956 [extracellular] + pmet_HMR_3014 [cytosol] => ADP [cytosol] + arachidonyl-CoA [peroxisome] + Pi [cytosol]. (No4), encoded by DUSP9.
- 1.0767e-06 prot_P51571 [extracellular] + pmet_HMR_3014 [cytosol] => ADP [cytosol] + arachidonyl-CoA [peroxisome] + Pi [cytosol]. (No5), encoded by SSR4.
- 1.0767e-06 prot_P51572 [extracellular] + pmet_HMR_3014 [cytosol] => ADP [cytosol] + arachidonyl-CoA [peroxisome] + Pi [cytosol]. (No6), encoded by BCAP31.
- 1.0767e-06 prot_Q9ULL4 [extracellular] + pmet_HMR_3014 [cytosol] => ADP [cytosol] + arachidonyl-CoA [peroxisome] + Pi [cytosol]. (No7), encoded by PLXNB3.
- 1.0767e-06 prot_P32004 [extracellular] + pmet_HMR_3014 [cytosol] => ADP [cytosol] + arachidonyl-CoA [peroxisome] + Pi [cytosol]. (No8), encoded by L1CAM.
- 4.6296e-05 prot_Q6P1M0 [extracellular] + pmet_ARACHDFATPtc [extracellular] => AMP [cytosol] + arachidonyl-CoA [cytosol] + PPi [cytosol]. Arachidonate (N-C18:1) Transport by FATP (No2), encoded by SLC27A4.
- arachidonate [cytosol] + ATP [cytosol] + H2O [cytosol] => ADP [cytosol] + arachidonate [peroxisome] + H+ [cytosol] + Pi [cytosol]. ATP-Binding Cassette (ABC) Tcdb:3.A.1.203.3, encoded by ABCD1.
- 4.6296e-05 prot_Q6P1M0 [extracellular] + pmet_HMR_8943 [extracellular] => arachidonate [cytosol] + Na+ [cytosol]. (No2), encoded by SLC27A4.
- 4.6296e-05 prot_Q01469 [extracellular] + pmet_HMR_0408 [extracellular] => arachidonate [cytosol]. (No2), encoded by FABP5.
- 4.6296e-05 prot_Q6P1M0 [extracellular] + pmet_HMR_0408 [extracellular] => arachidonate [cytosol]. (No3), encoded by SLC27A4.
- 4.6296e-05 prot_P51161 [extracellular] + pmet_HMR_0408 [extracellular] => arachidonate [cytosol]. (No4), encoded by FABP6.
- behenic acid => pmet_HMR_0312 in the extracellular. (arm), encoded by SLC27A1 or FABP5 or SLC27A4 or FABP6.
- 4.6296e-05 prot_Q6PCB7 [extracellular] + pmet_HMR_0312 [extracellular] => behenic acid [cytosol]. (No1), encoded by SLC27A1.
- ATP [cytosol] + behenic acid [cytosol] + H2O [cytosol] => ADP [cytosol] + behenic acid [extracellular] + Pi [cytosol]. HMR 0317, encoded by ABCA1.
- 4.6296e-05 prot_Q01469 [extracellular] + pmet_HMR_0312 [extracellular] => behenic acid [cytosol]. (No2), encoded by FABP5.
- 4.6296e-05 prot_Q6P1M0 [extracellular] + pmet_HMR_0312 [extracellular] => behenic acid [cytosol]. (No3), encoded by SLC27A4.
- 4.6296e-05 prot_P51161 [extracellular] + pmet_HMR_0312 [extracellular] => behenic acid [cytosol]. (No4), encoded by FABP6.
- cerotic acid => pmet_HMR_0340 in the extracellular. (arm), encoded by SLC27A1 or FABP5 or SLC27A4 or FABP6.
- 4.6296e-05 prot_Q6PCB7 [extracellular] + pmet_HMR_0340 [extracellular] => cerotic acid [cytosol]. (No1), encoded by SLC27A1.
- ATP [cytosol] + cerotic acid [cytosol] + H2O [cytosol] => ADP [cytosol] + cerotic acid [extracellular] + Pi [cytosol]. HMR 0343, encoded by ABCA1.
- 4.6296e-05 prot_Q01469 [extracellular] + pmet_HMR_0340 [extracellular] => cerotic acid [cytosol]. (No2), encoded by FABP5.
- 4.6296e-05 prot_Q6P1M0 [extracellular] + pmet_HMR_0340 [extracellular] => cerotic acid [cytosol]. (No3), encoded by SLC27A4.
- 4.6296e-05 prot_P51161 [extracellular] + pmet_HMR_0340 [extracellular] => cerotic acid [cytosol]. (No4), encoded by FABP6.
- cis-cetoleic acid => pmet_HMR_0322 in the extracellular. (arm), encoded by SLC27A1 or FABP5 or SLC27A4 or FABP6.
- 4.6296e-05 prot_Q6PCB7 [extracellular] + pmet_HMR_0322 [extracellular] => cis-cetoleic acid [cytosol]. (No1), encoded by SLC27A1.
- ATP [cytosol] + cis-cetoleic acid [cytosol] + H2O [cytosol] => ADP [cytosol] + cis-cetoleic acid [extracellular] + Pi [cytosol]. HMR 0325, encoded by ABCA1.
- 4.6296e-05 prot_Q01469 [extracellular] + pmet_HMR_0322 [extracellular] => cis-cetoleic acid [cytosol]. (No2), encoded by FABP5.
- 4.6296e-05 prot_Q6P1M0 [extracellular] + pmet_HMR_0322 [extracellular] => cis-cetoleic acid [cytosol]. (No3), encoded by SLC27A4.
- 4.6296e-05 prot_P51161 [extracellular] + pmet_HMR_0322 [extracellular] => cis-cetoleic acid [cytosol]. (No4), encoded by FABP6.
- cis-erucic acid => pmet_HMR_0318 in the extracellular. (arm), encoded by SLC27A1 or FABP5 or SLC27A4 or FABP6.
- 4.6296e-05 prot_Q6PCB7 [extracellular] + pmet_HMR_0318 [extracellular] => cis-erucic acid [cytosol]. (No1), encoded by SLC27A1.
- ATP [cytosol] + cis-erucic acid [cytosol] + H2O [cytosol] => ADP [cytosol] + cis-erucic acid [extracellular] + Pi [cytosol]. HMR 0321, encoded by ABCA1.
- 4.6296e-05 prot_Q01469 [extracellular] + pmet_HMR_0318 [extracellular] => cis-erucic acid [cytosol]. (No2), encoded by FABP5.
- 4.6296e-05 prot_Q6P1M0 [extracellular] + pmet_HMR_0318 [extracellular] => cis-erucic acid [cytosol]. (No3), encoded by SLC27A4.
- 4.6296e-05 prot_P51161 [extracellular] + pmet_HMR_0318 [extracellular] => cis-erucic acid [cytosol]. (No4), encoded by FABP6.
- cis-gondoic acid => pmet_HMR_0292 in the extracellular. (arm), encoded by SLC27A1 or FABP5 or SLC27A4 or FABP6.
- 4.6296e-05 prot_Q6PCB7 [extracellular] + pmet_HMR_0292 [extracellular] => cis-gondoic acid [cytosol]. (No1), encoded by SLC27A1.
- ATP [cytosol] + cis-gondoic acid [cytosol] + H2O [cytosol] => ADP [cytosol] + cis-gondoic acid [extracellular] + Pi [cytosol]. HMR_0295, encoded by ABCA1.
- ATP [cytosol] + cis-gondoic acid [extracellular] + H2O [cytosol] => pmet_CE2510ABCt [cytosol]. Transport of 11-Cis-Eicosenoate, Active (arm), encoded by SLC27A1 or SLC27A4.
- 4.6296e-05 prot_Q6PCB7 [extracellular] + pmet_CE2510ABCt [cytosol] => ADP [cytosol] + cis-gondoic acid [cytosol] + H+ [cytosol] + Pi [cytosol]. Transport of 11-Cis-Eicosenoate, Active (No1), encoded by SLC27A1.
- 4.6296e-05 prot_Q6P1M0 [extracellular] + pmet_CE2510ABCt [cytosol] => ADP [cytosol] + cis-gondoic acid [cytosol] + H+ [cytosol] + Pi [cytosol]. Transport of 11-Cis-Eicosenoate, Active (No2), encoded by SLC27A4.
- 4.6296e-05 prot_Q01469 [extracellular] + pmet_HMR_0292 [extracellular] => cis-gondoic acid [cytosol]. (No2), encoded by FABP5.
- 4.6296e-05 prot_Q6P1M0 [extracellular] + pmet_HMR_0292 [extracellular] => cis-gondoic acid [cytosol]. (No3), encoded by SLC27A4.
- 4.6296e-05 prot_P51161 [extracellular] + pmet_HMR_0292 [extracellular] => cis-gondoic acid [cytosol]. (No4), encoded by FABP6.
- cis-vaccenic acid => pmet_HMR_0258 in the extracellular. (arm), encoded by SLC27A1 or FABP5 or SLC27A4 or FABP6.
- 4.6296e-05 prot_Q6PCB7 [extracellular] + pmet_HMR_0258 [extracellular] => cis-vaccenic acid [cytosol]. (No1), encoded by SLC27A1.
- ATP [cytosol] + cis-vaccenic acid [cytosol] + H2O [cytosol] => ADP [cytosol] + cis-vaccenic acid [extracellular] + Pi [cytosol]. HMR 0261, encoded by ABCA1.
- 4.6296e-05 prot_Q01469 [extracellular] + pmet_HMR_0258 [extracellular] => cis-vaccenic acid [cytosol]. (No2), encoded by FABP5.
- 4.6296e-05 prot_Q6P1M0 [extracellular] + pmet_HMR_0258 [extracellular] => cis-vaccenic acid [cytosol]. (No3), encoded by SLC27A4.
- 4.6296e-05 prot_P51161 [extracellular] + pmet_HMR_0258 [extracellular] => cis-vaccenic acid [cytosol]. (No4), encoded by FABP6.
- DHA => pmet_HMR_0376 in the extracellular. (arm), encoded by SLC27A1 or FABP5 or SLC27A4 or FABP6.
- 4.6296e-05 prot_Q6PCB7 [extracellular] + pmet_HMR_0376 [extracellular] => DHA [cytosol]. (No1), encoded by SLC27A1.
- ATP [cytosol] + DHA [cytosol] + H2O [cytosol] => ADP [cytosol] + DHA [extracellular] + Pi [cytosol]. HMR_0379, encoded by ABCA1.
- DHA + Na+ => pmet_HMR_8945 in the extracellular. (arm), encoded by SLC27A1 or SLC27A4.
- 4.6296e-05 prot_Q6PCB7 [extracellular] + pmet_HMR_8945 [extracellular] => DHA [cytosol] + Na+ [cytosol]. (No1), encoded by SLC27A1.
- 4.6296e-05 prot_Q6P1M0 [extracellular] + pmet_HMR_8945 [extracellular] => DHA [cytosol] + Na+ [cytosol]. (No2), encoded by SLC27A4.
- 4.6296e-05 prot_Q01469 [extracellular] + pmet_HMR_0376 [extracellular] => DHA [cytosol]. (No2), encoded by FABP5.
- 4.6296e-05 prot_Q6P1M0 [extracellular] + pmet_HMR_0376 [extracellular] => DHA [cytosol]. (No3), encoded by SLC27A4.
- 4.6296e-05 prot_P51161 [extracellular] + pmet_HMR_0376 [extracellular] => DHA [cytosol]. (No4), encoded by FABP6.
- dihomo-gamma-linolenate => pmet_HMR_0404 in the extracellular. (arm), encoded by SLC27A1 or FABP5 or SLC27A4 or FABP6.
- 4.6296e-05 prot_Q6PCB7 [extracellular] + pmet_HMR_0404 [extracellular] => dihomo-gamma-linolenate [cytosol]. (No1), encoded by SLC27A1.
- ATP [cytosol] + dihomo-gamma-linolenate [cytosol] + H2O [cytosol] => ADP [cytosol] + dihomo-gamma-linolenate [extracellular] + Pi [cytosol]. HMR_0407, encoded by ABCA1.
- ATP [cytosol] + dihomo-gamma-linolenate [cytosol] + H2O [cytosol] => ADP [cytosol] + dihomo-gamma-linolenate [extracellular] + H+ [cytosol] + Pi [cytosol]. ATP-Binding Cassette (ABC) Tcdb:3.A.1.211.1 (EC 1.3.1.27), encoded by ABCA1.
- 4.6296e-05 prot_Q01469 [extracellular] + pmet_HMR_0404 [extracellular] => dihomo-gamma-linolenate [cytosol]. (No2), encoded by FABP5.
- 4.6296e-05 prot_Q6P1M0 [extracellular] + pmet_HMR_0404 [extracellular] => dihomo-gamma-linolenate [cytosol]. (No3), encoded by SLC27A4.
- 4.6296e-05 prot_P51161 [extracellular] + pmet_HMR_0404 [extracellular] => dihomo-gamma-linolenate [cytosol]. (No4), encoded by FABP6.
- DPA => pmet_HMR_0364 in the extracellular. (arm), encoded by SLC27A1 or FABP5 or SLC27A4 or FABP6.
- 4.6296e-05 prot_Q6PCB7 [extracellular] + pmet_HMR_0364 [extracellular] => DPA [cytosol]. (No1), encoded by SLC27A1.
- ATP [cytosol] + DPA [cytosol] + H2O [cytosol] => ADP [cytosol] + DPA [extracellular] + Pi [cytosol]. HMR 0367, encoded by ABCA1.
- 4.6296e-05 prot_Q01469 [extracellular] + pmet_HMR_0364 [extracellular] => DPA [cytosol]. (No2), encoded by FABP5.
- 4.6296e-05 prot_Q6P1M0 [extracellular] + pmet_HMR_0364 [extracellular] => DPA [cytosol]. (No3), encoded by SLC27A4.
- 4.6296e-05 prot_P51161 [extracellular] + pmet_HMR_0364 [extracellular] => DPA [cytosol]. (No4), encoded by FABP6.
- eicosanoate => pmet_HMR_0282 in the extracellular. (arm), encoded by SLC27A1 or FABP5 or SLC27A4 or FABP6.
- 4.6296e-05 prot_Q6PCB7 [extracellular] + pmet_HMR_0282 [extracellular] => eicosanoate [cytosol]. (No1), encoded by SLC27A1.
- ATP [cytosol] + eicosanoate [cytosol] + H2O [cytosol] => ADP [cytosol] + eicosanoate [extracellular] + Pi [cytosol]. HMR 0287, encoded by ABCA1.
- eicosanoate + Na+ => pmet_HMR_8942 in the extracellular. (arm), encoded by SLC27A1 or SLC27A4.
- 4.6296e-05 prot_Q6PCB7 [extracellular] + pmet_HMR_8942 [extracellular] => eicosanoate [cytosol] + Na+ [cytosol]. (No1), encoded by SLC27A1.
- 4.6296e-05 prot_Q6P1M0 [extracellular] + pmet_HMR_8942 [extracellular] => eicosanoate [cytosol] + Na+ [cytosol]. (No2), encoded by SLC27A4.
- 4.6296e-05 prot_Q01469 [extracellular] + pmet_HMR_0282 [extracellular] => eicosanoate [cytosol]. (No2), encoded by FABP5.
- 4.6296e-05 prot_Q6P1M0 [extracellular] + pmet_HMR_0282 [extracellular] => eicosanoate [cytosol]. (No3), encoded by SLC27A4.